Aminosugar metabolism in Clostridium clostridioforme 90A3
Subsystem of AGORA2 Clostridium clostridioforme 90A3, a genome-scale metabolic model of Clostridium clostridioforme 90A3, version 2.01. It holds 21 reactions and 48 genes.

1. Hexosaminidase, EC 3.2.1.52
   N,N-diacetylchitobiose + H2O ⇌ 2 N-acetyl-D-glucosamine  (cytosol)
   Genes: HMPREF1088_RS01665 or HMPREF1088_RS02015

2. CDPglucose 4,6-hydro-lyase, EC 4.2.1.45
   CDPglucose → CDP-4-dehydro-6-deoxy-D-glucose + H2O  (cytosol)
   Genes: HMPREF1088_RS03600

3. UDPglucosamine 4-epimerase
   UDP-glucosamine ⇌ UDP-galactosamine  (cytosol)
   Genes: WP_002583389.1 or HMPREF1088_RS09750 or HMPREF1088_RS19880 or WP_049589393.1 or HMPREF1088_RS19870 or HMPREF1088_RS09605 or HMPREF1088_RS13130

4. Galactosamine-6-phosphate deaminase
   D-galactosamine-6-phosphate + H2O → Ammonium + D-Tagatose 6-phosphate  (cytosol)
   Genes: WP_002584190.1

5. UDPgalactopyranose mutase, EC 5.4.99.9
   UDP-D-galactose(2-) → UDP-D-galacto-1,4-furanose  (cytosol)
   Genes: WP_002587321.1 or HMPREF1088_RS20045 or WP_002585756.1 or HMPREF1088_RS03840

6. Phosphoacetylglucosamine Mutase, EC 5.4.2.3
   N-acetyl-D-glucosamine 6-phosphate(2-) ⇌ N-Acetyl-D-glucosamine 1-phosphate  (cytosol)
   Genes: HMPREF1088_RS01305 or WP_002586242.1

7. UDP-N-Acetylglucosamine Diphosphorylase, EC 2.7.7.23
   N-Acetyl-D-glucosamine 1-phosphate + H+ + UTP → Diphosphate + UDP-N-acetyl-alpha-D-glucosamine(2-)  (cytosol)
   Genes: 999404.4.2946_5_4.peg

8. UDP-N-acetylglucosamine 2-epimerase, EC 5.1.3.14
   UDP-N-acetyl-alpha-D-glucosamine(2-) ⇌ UDP-N-acetyl-D-mannosamine  (cytosol)
   Genes: WP_002584019.1 or HMPREF1088_RS09615

9. beta-1,4-N-acetylmannosaminyltransferase, EC 2.4.1.187
   UDP-N-acetyl-D-mannosamine + Undecaprenyl diphospho N-acetyl-glucosamine ⇌ N-Acetyl-beta-D-mannosaminyl-1,4-N-acetyl-D- glucosaminyldiphosphoundecaprenol + H+ + UDP  (cytosol)

10. UDP-N-acetyl-D-glucosamine 2-epimerase (Hydrolysis), EC 3.2.1.183, 5.1.3.14, 5.1.3.7
   H2O + UDP-N-acetyl-alpha-D-glucosamine(2-) ⇌ N-acetyl-D-mannosamine + H+ + UDP  (cytosol)
   Genes: HMPREF1088_RS09615 or WP_002584019.1

11. N-acetylneuraminate synthase, EC 2.5.1.56, 4.1.3.19
   N-acetyl-D-mannosamine + H2O + Phosphoenolpyruvate → N-acetylneuraminate + phosphate  (cytosol)
   Genes: (WP_002584024.1 or HMPREF1088_RS09590) or (WP_038260319.1 or WP_002585040.1)

12. N-Acetylneuraminate lyase, EC 4.1.3.3
   N-acetylneuraminate → N-acetyl-D-mannosamine + Pyruvate  (cytosol)
   Genes: (HMPREF1088_RS03035 or HMPREF1088_RS03920 or WP_002585914.1 or HMPREF1088_RS18670 or WP_002585740.1) or (HMPREF1088_RS03920 or HMPREF1088_RS03035 or WP_002585740.1 or HMPREF1088_RS18670 or WP_002585914.1)

13. N-Acetyl-D-Mannosamine Kinase, EC 2.7.1.60
   N-acetyl-D-mannosamine + ATP → N-acetyl-D-mannosamine 6-phosphate(2-) + ADP + H+  (cytosol)
   Genes: HMPREF1088_RS03020

14. N-Acetylneuraminate 9-Phosphate Pyruvate-Lyase (Pyruvate-Phosphorylating), EC 2.5.1.57
   N-acetyl-D-mannosamine 6-phosphate(2-) + H2O + Phosphoenolpyruvate → N-Acetylneuraminate 9-phosphate + phosphate  (cytosol)
   Genes: WP_002585040.1 or WP_038260319.1

15. N-acetylmannosamine 6-phosphate epimerase, EC 5.1.3.9
   N-acetyl-D-mannosamine 6-phosphate(2-) ⇌ N-acetyl-D-glucosamine 6-phosphate(2-)  (cytosol)
   Genes: HMPREF1088_RS03040 or WP_002585913.1 or WP_002585742.1 or HMPREF1088_RS03910

16. N-Acetylglucosamine-6-Phosphate Deacetylase, EC 3.5.1.25
   N-acetyl-D-glucosamine 6-phosphate(2-) + H2O → Acetate + D-Glucosamine 6-phosphate  (cytosol)
   Genes: WP_002585121.1 or HMPREF1088_RS23295

17. Glucosamine-6-Phosphate Deaminase, EC 3.5.99.6
   D-Glucosamine 6-phosphate + H2O → D-Fructose 6-phosphate + Ammonium  (cytosol)
   Genes: HMPREF1088_RS05555 or HMPREF1088_RS05960 or WP_002584502.1 or WP_002585420.1

18. Glutamine-Fructose-6-Phosphate Transaminase, EC 2.6.1.16
   D-Fructose 6-phosphate + L-glutamine → D-Glucosamine 6-phosphate + L-glutamate  (cytosol)
   Genes: 999404.4.2088.peg or 999404.4.3100.peg

19. CMP Sialic Acid Synthase, EC 2.7.7.43
   N-acetylneuraminate + CTP → CMP-N-acetyl-beta-neuraminate(2-) + Diphosphate  (cytosol)
   Genes: HMPREF1088_RS18635 or HMPREF1088_RS09595

20. UDP-N-Acetylglucosamine 4-Epimerase, EC 5.1.3.7
   UDP-N-acetyl-alpha-D-glucosamine(2-) ⇌ UDP-N-acetyl-D-galactosamine(2-)  (cytosol)
   Genes: HMPREF1088_RS09750 or WP_002583389.1 or HMPREF1088_RS19870 or HMPREF1088_RS09605 or HMPREF1088_RS13130 or WP_049589393.1 or HMPREF1088_RS19880

21. UDP-N-acetylglucosamine 1-carboxyvinyltransferase (EC 2.5.1.7)
   Phosphoenolpyruvate + UDP-N-acetyl-alpha-D-glucosamine(2-) ⇌ phosphate + UDP-N-acetyl-3-O-(1-carboxyvinyl)-D-glucosamine  (cytosol)
   Genes: WP_002583915.1 or WP_002585037.1 or HMPREF1088_RS10150 or HMPREF1088_RS06760

Genes: HMPREF1088_RS01305, WP_002586242.1, WP_002585040.1, WP_038260319.1, WP_002584024.1, HMPREF1088_RS09590, HMPREF1088_RS03035, HMPREF1088_RS03920, WP_002585914.1, HMPREF1088_RS18670, WP_002585740.1, WP_002585121.1, HMPREF1088_RS23295, HMPREF1088_RS01665, HMPREF1088_RS02015, HMPREF1088_RS03040, WP_002585913.1, WP_002585742.1, HMPREF1088_RS03910, HMPREF1088_RS03020, HMPREF1088_RS03600, HMPREF1088_RS18635, HMPREF1088_RS09595, WP_002583389.1, HMPREF1088_RS09750, HMPREF1088_RS19880, WP_049589393.1, HMPREF1088_RS19870, HMPREF1088_RS09605, HMPREF1088_RS13130, HMPREF1088_RS05555, HMPREF1088_RS05960, WP_002584502.1, WP_002585420.1, WP_002584190.1, 999404.4.2088.peg, 999404.4.3100.peg, WP_002584019.1, HMPREF1088_RS09615, WP_002583915.1, WP_002585037.1, HMPREF1088_RS10150, HMPREF1088_RS06760, 999404.4.2946_5_4.peg, WP_002587321.1, HMPREF1088_RS20045, WP_002585756.1, HMPREF1088_RS03840